KBase model GCF_000196735.1: Exchange and demand reactions
Organism: Bacillus amyloliquefaciens DSM 7 = ATCC 23350
131 reactions.

Boundary reactions, extracellular space, leaves the system: Gly-Gln; ARSENOBETAINE; L-Serine; Amylotriose; BET; Gly-Cys; D-Alanine; L-Aspartate; Choline sulfate; GABA; Cytosine; D-Mannitol; L-methionine R-oxide; Sulfoacetate; hexanesulfonate; Gly-Met; Taurine; Maltohexaose; L-Cysteate; chromate; gly-asp-L; Vitamin B12; N-Acetyl-D-glucosamine; CELB; Butyro-betaine; Fumarate; Gly-Phe; Ornithine; Thyminose; Glycerol-3-phosphate; Isethionate; Thiamin; D-Methionine; Phenylpropanoate; Sorbitol; Hg2+; Sucrose; Maltose; Nitrite; MOPS; Ala-His; Uracil; Ursin; Cys-Gly; L-Malate; L-Glutamine; L-Valine; Ala-Gln; Cd2+; Cbl; L-alanylglycine; LACT; Ala-Leu; BIOT; L-Methionine S-oxide; L-Glutamate; GLUM; L-Arabinose; Pb; L-Methionine; Allantoin; Arsenate; CO2; Succinate; Vitamin B12r; L-Arginine; Gly-Tyr; Carnitine; Riboflavin; ala-L-asp-L; Gly-Leu; methanesulfonate; ala-L-glu-L; L-Lysine; Nitrate; Ferrichrome; gly-glu-L; Heme; met-L-ala-L; L-Tryptophan; L-Leucine; 4-Hydroxy-benzylalcohol; D-Ribose; Arsenite; gly-pro-L; Glycerol; PPi; TRHL; L-Inositol; L-Proline; ethanesulfonate; Glycine; D-Gulitol; Salicin; L-Isoleucine; Dulcose; D-Mannose; L-Lactate; XAN; 2-Oxoglutarate; HYXN; D-Serine; butanesulfonate; Choline; Formate; ala-L-Thr-L; crotonobetaine; Fe(III)dicitrate; gly-asn-L; Citrate; D-Fructose.

Boundary reactions, extracellular space, both ways: Ca2+; O2; H+; Sulfate; Mn2+; Cl-; fe3; Molybdate; K+; Co2+; Phosphate; Cu2+; Zn2+; Mg; D-Glucose; NH3; Na+; H2O.

Boundary reactions, cytosol, leaves the system: Biomass; S-Adenosyl-4-methylthio-2-oxobutanoate.